KBase model GCF_001953195.1: Riboflavin metabolism
Organism: Acinetobacter soli
9 reactions and 8 genes.
The model file names no subsystems; reactions are grouped by the subsystem or pathway that their identifiers have in BiGG, VMH, KEGG or MetaCyc, so a group may be only a fragment of its pathway.

- D-Ribulose5-phosphate → Formate + H+ + 3-4-dihydroxy-2-butanone4-phosphate in the cytosol. D-ribulose 5-phosphate formate-lyase (L-3,4-dihydroxybutan-2-one 4-phosphate-forming) (EC 4.1.99.12), encoded by BEN76_RS11305 and BEN76_RS12360 and BEN76_RS12620 and BEN76_RS00490.
- 4--1-D-Ribitylamino-5-aminouracil + 3-4-dihydroxy-2-butanone4-phosphate ⇌ 2 H2O + Phosphate + H+ + 6-7-Dimethyl-8--1-D-ribityllumazine in the cytosol. 5-amino-6-(D-ribitylamino)uracil butanedionetransferase (EC 2.5.1.78), encoded by BEN76_RS12625.
- H+ + 2 6-7-Dimethyl-8--1-D-ribityllumazine → Riboflavin + 4--1-D-Ribitylamino-5-aminouracil in the cytosol. 6,7-Dimethyl-8-(1-D-ribityl)lumazine:6,7-dimethyl-8-(1-D-ribityl)lumazine 2,3-butanediyltransferase (EC 2.5.1.9), encoded by BEN76_RS14415.
- ATP + Riboflavin ⇌ ADP + FMN + H+ in the cytosol. ATP:riboflavin 5'-phosphotransferase (EC 2.7.1.26), encoded by BEN76_RS13370.
- ATP + FMN → PPi + FAD in the cytosol. ATP:FMN adenylyltransferase (EC 2.7.7.2), encoded by BEN76_RS13370.
- 3 H2O + GTP → PPi + Formate + 3 H+ + 2,5-Diamino-6-(5'-phosphoribosylamino)-4-pyrimidineone in the cytosol. GTP 7,8-8,9-dihydrolase (diphosphate-forming) (EC 3.5.4.25), encoded by BEN76_RS11305 and BEN76_RS12620 and BEN76_RS12360.
- H2O + H+ + 2,5-Diamino-6-(5'-phosphoribosylamino)-4-pyrimidineone → NH3 + 5-Amino-6--5-phosphoribosylaminouracil in the cytosol. 2,5-Diamino-6-hydroxy-4-(5-phosphoribosylamino)-pyrimidine 2-aminohydrolase (EC 3.5.4.26), encoded by BEN76_RS14405.
- NADP + 5-Amino-6--5-phosphoribitylaminouracil ⇌ NADPH + H+ + 5-Amino-6--5-phosphoribosylaminouracil in the cytosol. 5-amino-6-(5-phosphoribitylamino)uracil:NADP+ 1'-oxidoreductase (EC 1.1.1.193), encoded by BEN76_RS14405.
- H2O + 5-Amino-6--5-phosphoribitylaminouracil → Phosphate + 4--1-D-Ribitylamino-5-aminouracil in the cytosol. pyrimidine phosphatase (EC 3.1.3.-, 3.1.3.104), no gene assigned.